AGORA2 Eubacterium rectale ERR1204052: Nucleotide interconversion
Organism: Eubacterium rectale ERR1204052
35 reactions and 28 genes.

1. Adenylate Kinase (ADK1), EC 2.7.4.3
   AMP + ATP <-> 2 ADP  (cytosol)
   Genes: ERR1204052.contigs.RAST.CDS.1440
   Rhea 12976; KEGG R00127; MetaNetX MNXR95450

2. adenylate kinase (Inorganic triphosphate) (ADK2), EC 2.7.4.3
   AMP + triphosphate(5-) <-> ADP + Diphosphate  (cytosol)
   Genes: ERR1204052.contigs.RAST.CDS.1440
   MetaNetX MNXR480

3. ADPribose Diphosphatase (ADPRDP), EC 3.6.1.13
   ADPribose + H2O -> AMP + 2 H+ + alpha-D-Ribose 5-phosphate  (cytosol)
   Genes: ERR1204052.contigs.RAST.CDS.2448 or ERR1204052.contigs.RAST.CDS.439
   MetaNetX MNXR95480

4. Adenylosuccinate Synthase (ADSS), EC 6.3.4.4
   L-aspartate + GTP + IMP -> N6-(1,2-Dicarboxyethyl)-AMP + GDP + 2 H+ + phosphate  (cytosol)
   Genes: ERR1204052.contigs.RAST.CDS.1594 or ERR1204052.contigs.RAST.CDS.2495
   Rhea 15756; KEGG R01135; MetaNetX MNXR95495

5. 3, 5-Bisphosphate Nucleotidase (BPNT), EC 3.1.3.7, 3.1.3.97
   H2O + adenosine 3,5-bismonophosphate(4-) -> AMP + phosphate  (cytosol)
   Rhea 10043; KEGG R00188; MetaNetX MNXR96321

6. ATPcytidine 5-Phosphotransferase (CYTDK1), EC 2.7.1.213, 2.7.1.48
   ATP + Cytidine -> ADP + CMP + H+  (cytosol)
   Genes: ERR1204052.contigs.RAST.CDS.2136
   Rhea 24677; KEGG R00513; MetaNetX MNXR97041

7. cytidine kinase (GTP) (CYTDK2), EC 2.7.1.213, 2.7.1.48
   Cytidine + GTP -> CMP + GDP + H+  (cytosol)
   Genes: ERR1204052.contigs.RAST.CDS.2136
   Rhea 28165; KEGG R00517; MetaNetX MNXR97042

8. ITPcytidine 5-phosphotransferase (CYTDK3), EC 2.7.4.14
   Cytidine + ITP(3-) -> CMP + H+ + IDP(3-)  (cytosol)
   Genes: ERR1204052.contigs.RAST.CDS.3355 or ERR1204052.contigs.RAST.CDS.231 or ERR1204052.contigs.RAST.CDS.1720 or ERR1204052.contigs.RAST.CDS.1676 or ERR1204052.contigs.RAST.CDS.2844 or ERR1204052.contigs.RAST.CDS.3447 or ERR1204052.contigs.RAST.CDS.181
   MetaNetX MNXR73711

9. Cytidylate Kinase (CMP) (CYTK1), EC 2.7.4.14, 2.7.4.25
   ATP + CMP <-> ADP + CDP  (cytosol)
   Genes: ERR1204052.contigs.RAST.CDS.2844 or ERR1204052.contigs.RAST.CDS.1676 or ERR1204052.contigs.RAST.CDS.3447 or ERR1204052.contigs.RAST.CDS.181 or ERR1204052.contigs.RAST.CDS.3355 or ERR1204052.contigs.RAST.CDS.231 or ERR1204052.contigs.RAST.CDS.1720
   Rhea 11603; KEGG R00512; MetaNetX MNXR97047

10. Nucleoside-Diphosphate Kinase (ATP:CDP) (NDPK3), EC 2.7.4.6
   ATP + CDP <-> ADP + CTP  (cytosol)
   Rhea 25240; KEGG R00570; MetaNetX MNXR101936

11. ribonucleoside-triphosphate reductase (CTP) (RNTR3), EC 1.17.4.2
   CTP + Reduced thioredoxin -> dCTP + H2O + Oxidized thioredoxin  (cytosol)
   Genes: ERR1204052.contigs.RAST.CDS.2096
   KEGG R02022; MetaNetX MNXR104076

12. Cytidylate Kinase (dCMP) (CYTK2), EC 2.7.4.13, 2.7.4.14, 2.7.4.25
   ATP + dCMP <-> ADP + dCDP  (cytosol)
   Genes: ERR1204052.contigs.RAST.CDS.231 or ERR1204052.contigs.RAST.CDS.1720 or ERR1204052.contigs.RAST.CDS.3355 or ERR1204052.contigs.RAST.CDS.181 or ERR1204052.contigs.RAST.CDS.3447 or ERR1204052.contigs.RAST.CDS.2844 or ERR1204052.contigs.RAST.CDS.1676
   Rhea 25097; KEGG R01665; MetaNetX MNXR97053

13. Deoxyadenosine Deaminase (DADA), EC 3.5.4.4
   2-deoxyadenosine + H2O + H+ -> Deoxyinosine + Ammonium  (cytosol)
   Genes: ERR1204052.contigs.RAST.CDS.988
   Rhea 28193; KEGG R02556; MetaNetX MNXR97076

14. Deoxyguanylate Kinase (dGMP:ATP) (DGK1), EC 2.7.4.12, 2.7.4.13, 2.7.4.8
   ATP + dGMP <-> ADP + dGDP  (cytosol)
   Genes: ERR1204052.contigs.RAST.CDS.1093 or ERR1204052.contigs.RAST.CDS.1918 or ERR1204052.contigs.RAST.CDS.3412
   Rhea 12700; KEGG R02090; MetaNetX MNXR97320

15. Deoxyuridine Phosphorylase (DURIPP), EC 2.4.2.1, 2.4.2.2, 2.4.2.3, 2.4.2.4
   Deoxyuridine + phosphate <-> 2-Deoxy-D-ribose 1-phosphate + uracil  (cytosol)
   Genes: ERR1204052.contigs.RAST.CDS.990
   Rhea 22827; KEGG R02484; MetaNetX MNXR97818

16. hypoxanthine dehydrogenase (HXAND), EC 1.17.1.4
   H2O + Hypoxanthine + NAD+ -> H+ + NADH + Xanthine  (cytosol)
   Genes: ERR1204052.contigs.RAST.CDS.646 or ERR1204052.contigs.RAST.CDS.644 or ERR1204052.contigs.RAST.CDS.645
   Rhea 24673; KEGG R01768; MetaNetX MNXR100747

17. Purine-Nucleoside Phosphorylase (Xanthosine) (PUNP7), EC 2.4.2.-, 2.4.2.1
   phosphate + xanthosine <-> alpha-D-Ribose 1-phosphate + Xanthine  (cytosol)
   Genes: ERR1204052.contigs.RAST.CDS.990
   Rhea 27641; KEGG R02297; MetaNetX MNXR103349

18. Purine-Nucleoside Phosphorylase (Adenosine) (PUNP1), EC 2.4.2.1
   Adenosine + phosphate <-> Adenine + alpha-D-Ribose 1-phosphate  (cytosol)
   Genes: ERR1204052.contigs.RAST.CDS.990
   Rhea 27645; KEGG R01561; MetaNetX MNXR103343

19. IMP Dehydrogenase (IMPD), EC 1.1.1.205
   H2O + IMP + NAD+ -> H+ + NADH + Xanthosine 5-phosphate  (cytosol)
   Genes: ERR1204052.contigs.RAST.CDS.1274
   Rhea 11711; KEGG R01130; MetaNetX MNXR100830

20. GMP Synthase (GMPS2), EC 6.3.5.2
   ATP + L-glutamine + H2O + Xanthosine 5-phosphate -> AMP + L-glutamate + GMP + 2 H+ + Diphosphate  (cytosol)
   Genes: ERR1204052.contigs.RAST.CDS.2843
   Rhea 11683; KEGG R01231; MetaNetX MNXR100384

21. Guanylate Kinase (GMP:ATP) (GK1), EC 2.7.4.8
   ATP + GMP <-> ADP + GDP  (cytosol)
   Genes: ERR1204052.contigs.RAST.CDS.1093 or ERR1204052.contigs.RAST.CDS.1918 or ERR1204052.contigs.RAST.CDS.3412
   Rhea 20783; KEGG R00332; MetaNetX MNXR100144

22. guanylate kinase (GMPdATP) (GK2), EC 2.7.4.8
   dATP + GMP <-> dADP + GDP  (cytosol)
   Genes: ERR1204052.contigs.RAST.CDS.3412 or ERR1204052.contigs.RAST.CDS.1918 or ERR1204052.contigs.RAST.CDS.1093
   MetaNetX MNXR69139

23. ATP:AMP Phosphotransferase Ec:2.7.4.11 (r0345)
   ATP + dAMP(2-) <-> ADP + dADP  (cytosol)
   Genes: ERR1204052.contigs.RAST.CDS.1440
   MetaNetX MNXR68634

24. Nucleoside-Diphosphate Kinase (ATP:GDP) (NDPK1), EC 2.7.4.6
   ATP + GDP <-> ADP + GTP  (cytosol)
   Rhea 27689; KEGG R00330; MetaNetX MNXR96119

25. Nucleoside-Diphosphate Kinase (ATP:UDP) (NDPK2), EC 2.7.4.6
   ATP + UDP <-> ADP + UTP  (cytosol)
   Rhea 25101; KEGG R00156; MetaNetX MNXR101935

26. CTP Synthase (NH3) (CTPS1), EC 6.3.4.2
   ATP + Ammonium + UTP -> ADP + CTP + 2 H+ + phosphate  (cytosol)
   Genes: ERR1204052.contigs.RAST.CDS.2742
   Rhea 16600; KEGG R00571; MetaNetX MNXR96944

27. UTPcytidine 5-phosphotransferase (CYTDK4), EC 2.7.1.48
   Cytidine + UTP -> CMP + H+ + UDP  (cytosol)
   Genes: ERR1204052.contigs.RAST.CDS.2136
   MetaNetX MNXR73672

28. ribonucleoside-triphosphate reductase (UTP) (RNTR4), EC 1.17.4.2
   Reduced thioredoxin + UTP -> dUTP + H2O + Oxidized thioredoxin  (cytosol)
   Genes: ERR1204052.contigs.RAST.CDS.2096
   KEGG R02023; MetaNetX MNXR104079

29. ribonucleoside-triphosphate reductase (ATP) (RNTR1), EC 1.17.4.2
   ATP + Reduced thioredoxin -> dATP + H2O + Oxidized thioredoxin  (cytosol)
   Genes: ERR1204052.contigs.RAST.CDS.2096
   KEGG R02014; MetaNetX MNXR104070

30. ribonucleoside-triphosphate reductase (GTP) (RNTR2), EC 1.17.4.2
   GTP + Reduced thioredoxin -> dGTP + H2O + Oxidized thioredoxin  (cytosol)
   Genes: ERR1204052.contigs.RAST.CDS.2096
   KEGG R02020; MetaNetX MNXR104073

31. Sulfate Adenylyltransferase (SADT), EC 2.7.7.4
   ATP + H+ + sulfate -> 5-adenylyl sulfate(2-) + Diphosphate  (cytosol)
   Genes: ERR1204052.contigs.RAST.CDS.1847 or ERR1204052.contigs.RAST.CDS.1848
   KEGG R00529; MetaNetX MNXR104240

32. Thymidylate Synthase (TMDS), EC 2.1.1.45
   dUMP + 5,10-Methylenetetrahydrofolate -> 7,8-Dihydrofolate + dTMP  (cytosol)
   Genes: ERR1204052.contigs.RAST.CDS.224
   KEGG R02101; MetaNetX MNXR104889

33. DTMP Kinase (DTMPK), EC 2.7.4.12, 2.7.4.13, 2.7.4.9
   ATP + dTMP -> ADP + dTDP  (cytosol)
   Rhea 13520; KEGG R02094; MetaNetX MNXR97804

34. Nucleoside-Diphosphate Kinase (ATP:dTDP) (NDPK4), EC 2.7.4.6
   ATP + dTDP <-> ADP + dTTP  (cytosol)
   Rhea 27685; KEGG R02093; MetaNetX MNXR101937

35. UMP Kinase (UMPK), EC 2.7.4.14, 2.7.4.22, 2.7.4.4
   ATP + UMP <-> ADP + UDP  (cytosol)
   KEGG R00158; MetaNetX MNXR105118

Genes: ERR1204052.contigs.RAST.CDS.1440, ERR1204052.contigs.RAST.CDS.2448, ERR1204052.contigs.RAST.CDS.439, ERR1204052.contigs.RAST.CDS.1594, ERR1204052.contigs.RAST.CDS.2495, ERR1204052.contigs.RAST.CDS.2742, ERR1204052.contigs.RAST.CDS.2136, ERR1204052.contigs.RAST.CDS.3355, ERR1204052.contigs.RAST.CDS.231, ERR1204052.contigs.RAST.CDS.1720, ERR1204052.contigs.RAST.CDS.1676, ERR1204052.contigs.RAST.CDS.2844, ERR1204052.contigs.RAST.CDS.3447, ERR1204052.contigs.RAST.CDS.181, ERR1204052.contigs.RAST.CDS.988, ERR1204052.contigs.RAST.CDS.1093, ERR1204052.contigs.RAST.CDS.1918, ERR1204052.contigs.RAST.CDS.3412, ERR1204052.contigs.RAST.CDS.990, ERR1204052.contigs.RAST.CDS.2843, ERR1204052.contigs.RAST.CDS.646, ERR1204052.contigs.RAST.CDS.644, ERR1204052.contigs.RAST.CDS.645, ERR1204052.contigs.RAST.CDS.1274, ERR1204052.contigs.RAST.CDS.2096, ERR1204052.contigs.RAST.CDS.1847, ERR1204052.contigs.RAST.CDS.1848, ERR1204052.contigs.RAST.CDS.224